PRO transport in Acinetobacter baumannii strain 470.2122
Subsystem of iCN718 strain model 470.2122, a genome-scale metabolic model of Acinetobacter baumannii strain 470.2122. It holds 3 reactions and 4 genes.

- ATP C10H12N5O13P3 [cytosol] + H2O [cytosol] + L-Proline [extracellular space] → ADP C10H12N5O10P2 [cytosol] + H+ [cytosol] + Phosphate [cytosol] + L-Proline [cytosol]. L-proline transport via ABC system, encoded by ABAYE3090.
- H+ [extracellular space] + L-Proline [extracellular space] → H+ [cytosol] + L-Proline [cytosol]. L proline reversible transport via proton symport, encoded by ABAYE1328 or ABAYE2834.
- Sodium [extracellular space] + L-Proline [extracellular space] → Sodium [cytosol] + L-Proline [cytosol]. Na+/Proline-L symporter, encoded by ABAYE2105.

Genes: ABAYE3090, ABAYE1328, ABAYE2834, ABAYE2105